De Novo Triacylglycerol Biosynthesis TG(a-25:0/i-21:0/a-17:0) (SMP0147251)

Organism: Mus musculus
Category: Metabolite Pathway / Metabolic

Description
A triglyceride (TG, triacylglycerol, TAG, or triacylglyceride) is an ester derived from glycerol and three fatty acids. Triglycerides are the main constituents of body fat in humans and other animals, as well as vegetable fat. They are also present in the blood to enable the bidirectional transference of adipose fat and blood glucose from the liver, and are a major component of human skin oils. (Wikipedia) De novo biosynthesis of triglycerides is also known as the phosphatidic acid pathway, and it is mainly associated with the liver and adipose tissue. All membrane-localized enzymes are coloured dark green in the image. First, dihydroxyacetone phosphate (or glycerone phosphate) from glycolysis is used by the cytosolic enzyme glycerol-3-phosphate dehydrogenase [NAD(+)] to synthesize sn-glycerol 3-phosphate. Second, the mitochondrial outer membrane enzyme glycerol-3-phosphate acyltransferase esterifies an acyl-group to the sn-1 position of sn-glycerol 3-phosphate to form 1-acyl-sn-glycerol 3-phosphate (lysophosphatidic acid or LPA). The next three steps are localized to the endoplasmic reticulum membrane. The enzyme 1-acyl-sn-glycerol-3-phosphate acyltransferase converts LPA into phosphatidic acid (1,2-diacyl-sn-glycerol 3-phosphate) by esterifying an acyl-group to the sn-2 position of the glycerol backbone. Next, magnesium-dependent phosphatidate phosphatase catalyzes the conversion of phosphatidic acid into diacylglycerol. Last, the enzyme diacylglycerol O-acyltransferase synthesizes triacylglycerol from diacylglycerol and a fatty acyl-CoA.

Reactions among these elements
1. Dihydroxyacetone phosphate + NADH => Glycerol 3-phosphate + NAD; catalysed by Glycerol-3-phosphate dehydrogenase [NAD(+)], cytoplasmic (Gpd1)
2. Anteisopentacosanoyl-CoA + Glycerol 3-phosphate => Coenzyme A + LysoPA(a-25:0/0:0); catalysed by Glycerol-3-phosphate acyltransferase (Gpam)
3. LysoPA(a-25:0/0:0) + Isoheneicosanoyl-CoA => Coenzyme A + PA(a-25:0/i-21:0); catalysed by 1-Acyl-sn-glycerol-3-phosphate acyltransferase (Agpat2)
4. PA(a-25:0/i-21:0) + Water => DG(a-25:0/i-21:0/0:0) + Phosphate; catalysed by Phosphatidate phosphatase (Lpin1)
5. DG(a-25:0/i-21:0/0:0) + Anteisoheptadecanoyl-CoA => TG(a-25:0/i-21:0/a-17:0) + Coenzyme A; catalysed by Diacylglycerol O-acyltransferase

Proteins
Glycerol-3-phosphate dehydrogenase [NAD(+)], cytoplasmic (Gpd1, P13707)

Metabolites
Anteisoheptadecanoyl-CoA; Anteisopentacosanoyl-CoA; Coenzyme A; DG(a-25:0/i-21:0/0:0); Dihydroxyacetone phosphate; Glycerol 3-phosphate; Hydrogen Ion; Isoheneicosanoyl-CoA; LysoPA(a-25:0/0:0); NAD; NADH; PA(a-25:0/i-21:0); Phosphate; TG(a-25:0/i-21:0/a-17:0); Water

References
PMID 3027100, PMID 3755721, PMID 3015943, PMID 1721057, PMID 16682971, PMID 16141072, PMID 9299423, PMID 14656967, PMID 15367102, PMID 11792863, PMID 11138012, PMID 9789033